De Novo Triacylglycerol Biosynthesis TG(15:0/16:0/22:5(4Z,7Z,10Z,13Z,16Z)) (SMP0064792, PW065802)

Organism: Mus musculus
Category: Metabolic

Summary:
A triglyceride (TG, triacylglycerol, TAG, or triacylglyceride) is an ester derived from glycerol and three fatty acids. Triglycerides are the main constituents of body fat in humans and other animals, as well as vegetable fat. They are also present in the blood to enable the bidirectional transference of adipose fat and blood glucose from the liver, and are a major component of human skin oils (Wikipedia). De novo biosynthesis of triglycerides is also known as the phosphatidic acid pathway, and it is mainly associated with the liver and adipose tissue. All membrane-localized enzymes are coloured dark green in the image. First, dihydroxyacetone phosphate (or glycerone phosphate) from glycolysis is used by the cytosolic enzyme glycerol-3-phosphate dehydrogenase [NAD(+)] to synthesize sn-glycerol 3-phosphate. Second, the mitochondrial outer membrane enzyme glycerol-3-phosphate acyltransferase esterifies an acyl-group to the sn-1 position of sn-glycerol 3-phosphate to form 1-acyl-sn-glycerol 3-phosphate (lysophosphatidic acid or LPA). The next three steps are localized to the endoplasmic reticulum membrane. The enzyme 1-acyl-sn-glycerol-3-phosphate acyltransferase converts LPA into phosphatidic acid (1,2-diacyl-sn-glycerol 3-phosphate) by esterifying an acyl-group to the sn-2 position of the glycerol backbone. Next, magnesium-dependent phosphatidate phosphatase catalyzes the conversion of phosphatidic acid into diacylglycerol. Last, the enzyme diacylglycerol O-acyltransferase synthesizes triacylglycerol from diacylglycerol and a fatty acyl-CoA.

Steps:
1. NADH + Dihydroxyacetone phosphate + Hydrogen Ion => NAD + Glycerol 3-phosphate; catalysed by Glycerol-3-phosphate dehydrogenase [NAD(+)], cytoplasmic (Gpd1)
2. Pentadecanoyl-CoA + Glycerol 3-phosphate => Coenzyme A + LPA(15:0/0:0); catalysed by Glycerol-3-phosphate acyltransferase 1, mitochondrial (Gpam)
3. Transport: LPA(15:0/0:0) [Mitochondrial Outer Membrane] => LPA(15:0/0:0) [Endoplasmic Reticulum Membrane]
4. Palmityl-CoA + LPA(15:0/0:0) => Coenzyme A + PA(15:0/16:0); catalysed by 1-acyl-sn-glycerol-3-phosphate acyltransferase beta (Agpat2)
5. Water + PA(15:0/16:0) => DG(15:0/16:0/0:0) + Phosphate; catalysed by Phosphatidate phosphatase LPIN1 (Lpin1)
6. Osbondoyl-CoA + DG(15:0/16:0/0:0) => Coenzyme A + TG(15:0/16:0/22:5(4Z,7Z,10Z,13Z,16Z)); catalysed by Diacylglycerol O-acyltransferase 1 (Dgat1)

Linked pathways:
Glycolysis via Dihydroxyacetone phosphate

Proteins:
Diacylglycerol O-acyltransferase 1 (Dgat1, Q9Z2A7); Glycerol-3-phosphate acyltransferase 1, mitochondrial (Gpam, Q61586); Phosphatidate phosphatase LPIN1 (Lpin1, Q91ZP3); 1-acyl-sn-glycerol-3-phosphate acyltransferase beta (Agpat2, Q8K3K7); Glycerol-3-phosphate dehydrogenase [NAD(+)], cytoplasmic (Gpd1, P13707)

Metabolites:
Coenzyme A; DG(15:0/16:0/0:0); Dihydroxyacetone phosphate; Glycerol 3-phosphate; Hydrogen Ion; LPA(15:0/0:0); NAD; NADH; Osbondoyl-CoA; PA(15:0/16:0); Palmityl-CoA; Pentadecanoyl-CoA; Phosphate; TG(15:0/16:0/22:5(4Z,7Z,10Z,13Z,16Z)); Water